akk_GCF_018847015.1 (Zhangjyfree/fast-mic-manuscript): Bifidobacterium shunt
Organism: an organism or community that the file does not name
30 reactions and 9 genes.

- 2-Phospho-D-glycerate ⇌ H2O + Phosphoenolpyruvate in the cytosol. 2-phospho-D-glycerate hydro-lyase (phosphoenolpyruvate-forming) (EC 4.2.1.11), encoded by NZ_CP072018_1_1612 or NZ_CP072018_1_948.
- H+ + ADP + Phosphoenolpyruvate → Pyruvate + ATP in the cytosol. ATP:pyruvate 2-O-phosphotransferase (EC 2.7.1.40), encoded by NZ_CP072018_1_1440.
- H+ + Phosphoenolpyruvate + GDP → Pyruvate + GTP in the cytosol. GTP:pyruvate 2-O-phosphotransferase (EC 2.7.1.40), encoded by NZ_CP072018_1_1440.
- H+ + Phosphoenolpyruvate + CDP → Pyruvate + CTP in the cytosol. CTP:pyruvate 2-O-phosphotransferase (EC 2.7.1.40), encoded by NZ_CP072018_1_1440.
- H+ + UDP + Phosphoenolpyruvate → Pyruvate + UTP in the cytosol. UTP:pyruvate 2-O-phosphotransferase (EC 2.7.1.40), encoded by NZ_CP072018_1_1440.
- H+ + Phosphoenolpyruvate + IDP → Pyruvate + ITP in the cytosol. ITP:pyruvate 2-O-phosphotransferase (EC 2.7.1.40), encoded by NZ_CP072018_1_1440.
- H+ + Phosphoenolpyruvate + dADP → Pyruvate + dATP in the cytosol. dATP:pyruvate 2-O-phosphotransferase (EC 2.7.1.40), encoded by NZ_CP072018_1_1440.
- H+ + Phosphoenolpyruvate + dGDP → Pyruvate + dGTP in the cytosol. dGTP:pyruvate 2-O-phosphotransferase (EC 2.7.1.40), encoded by NZ_CP072018_1_1440.
- H+ + Phosphoenolpyruvate + NDP → Pyruvate + NTP in the cytosol. NTP:pyruvate O2-phosphotransferase (EC 2.7.1.40), encoded by NZ_CP072018_1_1440.
- D-glucose-6-phosphate ⇌ D-fructose-6-phosphate in the cytosol. D-glucose-6-phosphate aldose-ketose-isomerase (EC 5.3.1.9), encoded by NZ_CP072018_1_2411.
- D-fructose-6-phosphate + Glyceraldehyde3-phosphate ⇌ D-Xylulose5-phosphate + D-Erythrose4-phosphate in the cytosol. D-Fructose 6-phosphate:D-glyceraldehyde-3-phosphate glycolaldehyde transferase (EC 2.2.1.1), encoded by NZ_CP072018_1_1327.
- D-Ribulose5-phosphate ⇌ D-Xylulose5-phosphate in the cytosol. D-Ribulose-5-phosphate 3-epimerase (EC 5.1.3.1), no gene assigned.
- Glyceraldehyde3-phosphate + Sedoheptulose7-phosphate ⇌ ribose-5-phosphate + D-Xylulose5-phosphate in the cytosol. Sedoheptulose-7-phosphate:D-glyceraldehyde-3-phosphate glycolaldehyde transferase (EC 2.2.1.1), encoded by NZ_CP072018_1_1327.
- ribose-5-phosphate ⇌ D-Ribulose5-phosphate in the cytosol. D-ribose-5-phosphate aldose-ketose-isomerase (EC 5.3.1.6), no gene assigned.
- alpha-D-Ribose 5-phosphate ⇌ D-Ribulose5-phosphate in the cytosol. D-ribose-5-phosphate aldose-ketose-isomerase (EC 5.3.1.6), no gene assigned.
- ribose-5-phosphate + Aminofructose 6-phosphate ⇌ Sedoheptulose7-phosphate + Iminoerythrose 4-phosphate in the cytosol. sedoheptulose-7-phosphate:D-glyceraldehyde-3-phosphate glycolaldehydetransferase (EC 2.2.1.1), encoded by NZ_CP072018_1_1327.
- TPP + Sedoheptulose7-phosphate ⇌ ribose-5-phosphate + 2-(1,2-Dihydroxyethyl)-TPP in the cytosol. D-Sedoheptulose-7-phosphate:thiamin diphosphate glycolaldehydetransferase (EC 2.2.1.1), encoded by NZ_CP072018_1_1327.
- TPP + D-Xylulose5-phosphate ⇌ Glyceraldehyde3-phosphate + 2-(1,2-Dihydroxyethyl)-TPP in the cytosol. D-xylulose-5-phosphate:thiamin diphosphate glycolaldehydetransferase (EC 2.2.1.1), encoded by NZ_CP072018_1_1327.
- Phosphate + NAD + Glyceraldehyde3-phosphate ⇌ H+ + NADH + 1,3-Bisphospho-D-glycerate in the cytosol. D-Glyceraldehyde-3-phosphate:NAD+ oxidoreductase(phosphorylating) (EC 1.2.1.12), encoded by NZ_CP072018_1_364.
- ATP + 3-Phosphoglycerate ⇌ ADP + 1,3-Bisphospho-D-glycerate in the cytosol. ATP:3-phospho-D-glycerate 1-phosphotransferase (EC 2.7.2.3), encoded by NZ_CP072018_1_363.
- Glyceraldehyde3-phosphate + Sedoheptulose7-phosphate ⇌ D-Xylulose5-phosphate + alpha-D-Ribose 5-phosphate in the cytosol. Sedoheptulose-7-phosphate:D-glyceraldehyde-3-phosphate glycolaldehyde transferase (EC 2.2.1.1), encoded by NZ_CP072018_1_1327.
- Glyceraldehyde3-phosphate + 6-O-phosphonato-beta-D-fructofuranose ⇌ D-Xylulose5-phosphate + D-Erythrose4-phosphate in the cytosol. beta-D-Fructose 6-phosphate:D-glyceraldehyde-3-phosphate glycolaldehyde transferase (EC 2.2.1.1), encoded by NZ_CP072018_1_1327.
- Aminofructose 6-phosphate + alpha-D-Ribose 5-phosphate ⇌ Sedoheptulose7-phosphate + Iminoerythrose 4-phosphate in the cytosol. sedoheptulose-7-phosphate:D-glyceraldehyde-3-phosphate glycolaldehydetransferase (EC 2.2.1.1), encoded by NZ_CP072018_1_1327.
- TPP + Sedoheptulose7-phosphate ⇌ 2-(1,2-Dihydroxyethyl)-TPP + alpha-D-Ribose 5-phosphate in the cytosol. D-Sedoheptulose-7-phosphate:thiamin diphosphate glycolaldehydetransferase (EC 2.2.1.1), encoded by NZ_CP072018_1_1327.
- beta-D-Glucose 6-phosphate ⇌ D-fructose-6-phosphate in the cytosol. beta-D-Glucose 6-phosphate ketol-isomerase (EC 5.3.1.9), encoded by NZ_CP072018_1_2411.
- 2-Phospho-D-glycerate ⇌ 3-Phosphoglycerate in the cytosol. 2-Phospho-D-glycerate 2,3-phosphomutase (EC 5.4.2.12), encoded by NZ_CP072018_1_1041 or NZ_CP072018_1_573.
- D-glucose-6-phosphate ⇌ beta-D-Glucose 6-phosphate in the cytosol. alpha-D-Glucose 6-phosphate ketol-isomerase (EC 5.3.1.9), encoded by NZ_CP072018_1_2411.
- 3-Phospho-D-erythronate ⇌ H2O + Phosphoenol-4-deoxy-3-tetrulosonate in the cytosol. 3-Phospho-D-erythronate hydro-lyase (EC 4.2.1.11), encoded by NZ_CP072018_1_1612 or NZ_CP072018_1_948.
- 6-O-phosphonato-alpha-D-glucopyranose ⇌ 6-O-phosphonato-beta-D-fructofuranose in the cytosol. alpha-D-Glucose 6-phosphate ketol-isomerase (EC 5.3.1.9), encoded by NZ_CP072018_1_2411.
- L-ribulose-5-phosphate ⇌ L-Xylulose 5-phosphate in the cytosol. Ribulose Phosphate 3 Epimerase (EC 5.1.3.1), no gene assigned.